# Biosynthesis of secondary metabolites - Aeromonas hydrophila AL06-06 (part 2 of 3)
KEGG pathway ahh01110
Organism: Aeromonas hydrophila AL06-06 (Prokaryotes > Bacteria > other Gammaproteobacteria > Aeromonas)
Genes are placed on KEGG's reference pathway by orthology. The organism may not use every step.
Only part of this genome's gene assignments is listed here.

Ubiquinone biosynthesis, O2-independent, prokaryotes, chorismate (+ polyprenyl-PP) => ubiquinol (module M00989, partly present):
Step 4: 2-Polyprenylphenol <=> 2-Polyprenyl-6-hydroxyphenol. 2-Polyprenylphenol + Prephenate + Acceptor <=> 2-Polyprenyl-6-hydroxyphenol + Phenylpyruvate + CO2 + Reduced acceptor (R13439, EC 1.97.1.15). Catalysed by 2-(all-trans-polyprenyl)phenol 6-hydroxylase (prephenate) UbiU: RY45_09505; 2-(all-trans-polyprenyl)phenol 6-hydroxylase (prephenate) UbiV: RY45_09500.
Step 5: 2-Polyprenyl-6-hydroxyphenol <=> 2-Polyprenyl-6-methoxyphenol. Reaction R08769 (RY45_11210), as in step 5 of module M00117.
Step 6: 2-Polyprenyl-6-methoxyphenol <=> 2-Methoxy-6-all-trans-polyprenyl-1,4-benzoquinol. 2-Polyprenyl-6-methoxyphenol + Prephenate + Acceptor <=> 2-Methoxy-6-all-trans-polyprenyl-1,4-benzoquinol + Phenylpyruvate + CO2 + Reduced acceptor (R13440, EC 1.97.1.15). Catalysed by 2-(all-trans-polyprenyl)phenol 6-hydroxylase (prephenate) UbiU: RY45_09505; 2-(all-trans-polyprenyl)phenol 6-hydroxylase (prephenate) UbiV: RY45_09500.
Step 7: 2-Methoxy-6-all-trans-polyprenyl-1,4-benzoquinol <=> 5-Methoxy-2-methyl-3-(all-trans-polyprenyl)benzene-1,4-diol. Reaction R09737 (ubiE), as in step 7 of module M00117.
Step 8: 5-Methoxy-2-methyl-3-(all-trans-polyprenyl)benzene-1,4-diol <=> 3-Demethylubiquinol. 5-Methoxy-2-methyl-3-(all-trans-polyprenyl)benzene-1,4-diol + Prephenate + Acceptor <=> 3-Demethylubiquinol + Phenylpyruvate + CO2 + Reduced acceptor (R13441, EC 1.97.1.15). Catalysed by 2-(all-trans-polyprenyl)phenol 6-hydroxylase (prephenate) UbiU: RY45_09505; 2-(all-trans-polyprenyl)phenol 6-hydroxylase (prephenate) UbiV: RY45_09500.
Step 9: 3-Demethylubiquinol <=> Ubiquinol. Reaction R12657 (RY45_11210), as in step 9 of module M00117.

Lysine biosynthesis, DAP aminotransferase pathway, aspartate => lysine (module M00527, partly present):
Step 1: L-Aspartate <=> 4-Phospho-L-aspartate. Reaction R00480 (RY45_13345, RY45_19220, thrA, RY45_03390), as in step 1 of module M00018.
Step 2: 4-Phospho-L-aspartate <=> L-Aspartate 4-semialdehyde. Reaction R02291 (RY45_10425, RY45_14085), as in step 2 of module M00018.
Step 3: L-Aspartate 4-semialdehyde <=> (2S,4S)-4-Hydroxy-2,3,4,5-tetrahydrodipicolinate. L-Aspartate 4-semialdehyde + Pyruvate <=> (2S,4S)-4-Hydroxy-2,3,4,5-tetrahydrodipicolinate + H2O (R10147, EC 4.3.3.7). Catalysed by 4-hydroxy-tetrahydrodipicolinate synthase: RY45_04975, RY45_19655.
Step 4: (2S,4S)-4-Hydroxy-2,3,4,5-tetrahydrodipicolinate <=> 2,3,4,5-Tetrahydrodipicolinate. 2,3,4,5-Tetrahydrodipicolinate + NAD+ + H2O <=> (2S,4S)-4-Hydroxy-2,3,4,5-tetrahydrodipicolinate + NADH + H+ (R04198, EC 1.17.1.8). Catalysed by 4-hydroxy-tetrahydrodipicolinate reductase: RY45_14335. Alternatively: 2,3,4,5-Tetrahydrodipicolinate + NADP+ + H2O <=> (2S,4S)-4-Hydroxy-2,3,4,5-tetrahydrodipicolinate + NADPH + H+ (R04199, EC 1.17.1.8). Catalysed by 4-hydroxy-tetrahydrodipicolinate reductase: RY45_14335.
Step 5: 2,3,4,5-Tetrahydrodipicolinate <=> LL-2,6-Diaminoheptanedioate. Reaction R07613.
Step 6: LL-2,6-Diaminoheptanedioate <=> meso-2,6-Diaminoheptanedioate (R02735, EC 5.1.1.7). Catalysed by diaminopimelate epimerase: dapF (RY45_02690).
Step 7: meso-2,6-Diaminoheptanedioate <=> L-Lysine. meso-2,6-Diaminoheptanedioate <=> L-Lysine + CO2 (R00451, EC 4.1.1.20). Catalysed by diaminopimelate decarboxylase: RY45_02685.

C5 isoprenoid biosynthesis, non-mevalonate pathway (module M00096, partly present):
Step 1: D-Glyceraldehyde 3-phosphate + Pyruvate <=> 1-Deoxy-D-xylulose 5-phosphate. Pyruvate + D-Glyceraldehyde 3-phosphate <=> 1-Deoxy-D-xylulose 5-phosphate + CO2 (R05636, EC 2.2.1.7). Catalysed by 1-deoxy-D-xylulose-5-phosphate synthase: RY45_17125.
Step 2: 1-Deoxy-D-xylulose 5-phosphate <=> 2-C-Methyl-D-erythritol 4-phosphate. 2-C-Methyl-D-erythritol 4-phosphate + NADP+ <=> 1-Deoxy-D-xylulose 5-phosphate + NADPH + H+ (R05688, EC 1.1.1.267). Catalysed by 1-deoxy-D-xylulose-5-phosphate reductoisomerase: RY45_06325.
Step 3: 2-C-Methyl-D-erythritol 4-phosphate <=> 4-(Cytidine 5'-diphospho)-2-C-methyl-D-erythritol. 2-C-Methyl-D-erythritol 4-phosphate + CTP <=> 4-(Cytidine 5'-diphospho)-2-C-methyl-D-erythritol + Diphosphate (R05633, EC 2.7.7.60). Catalysed by 2-C-methyl-D-erythritol 4-phosphate cytidylyltransferase: RY45_04615.
Step 4: 4-(Cytidine 5'-diphospho)-2-C-methyl-D-erythritol <=> 2-Phospho-4-(cytidine 5'-diphospho)-2-C-methyl-D-erythritol. Reaction R05634.
Step 5: 2-Phospho-4-(cytidine 5'-diphospho)-2-C-methyl-D-erythritol <=> 2-C-Methyl-D-erythritol 2,4-cyclodiphosphate. 2-Phospho-4-(cytidine 5'-diphospho)-2-C-methyl-D-erythritol <=> 2-C-Methyl-D-erythritol 2,4-cyclodiphosphate + CMP (R05637, EC 4.6.1.12). Catalysed by 2-C-methyl-D-erythritol 2,4-cyclodiphosphate synthase: ispF (RY45_04620).
Step 6: 2-C-Methyl-D-erythritol 2,4-cyclodiphosphate <=> 1-Hydroxy-2-methyl-2-butenyl 4-diphosphate. 2-C-Methyl-D-erythritol 2,4-cyclodiphosphate + 2 Reduced ferredoxin <=> 1-Hydroxy-2-methyl-2-butenyl 4-diphosphate + H2O + 2 Oxidized ferredoxin (R08689, EC 1.17.7.1). Catalysed by (E)-4-hydroxy-3-methylbut-2-enyl-diphosphate synthase: RY45_09590. Alternatively: 1-Hydroxy-2-methyl-2-butenyl 4-diphosphate + H2O + Oxidized flavodoxin <=> 2-C-Methyl-D-erythritol 2,4-cyclodiphosphate + Reduced flavodoxin (R10859, EC 1.17.7.3). Catalysed by (E)-4-hydroxy-3-methylbut-2-enyl-diphosphate synthase: RY45_09590.
Step 7: 1-Hydroxy-2-methyl-2-butenyl 4-diphosphate <=> Isopentenyl diphosphate. 1-Hydroxy-2-methyl-2-butenyl 4-diphosphate + 2 Reduced ferredoxin + 2 H+ <=> Isopentenyl diphosphate + 2 Oxidized ferredoxin + H2O (R05884, EC 1.17.7.4). Catalysed by 4-hydroxy-3-methylbut-2-en-1-yl diphosphate reductase: ispH (RY45_03885).
Step 8: Isopentenyl diphosphate <=> Dimethylallyl diphosphate. Reaction R01123.

Pantothenate biosynthesis, valine/L-aspartate => pantothenate (module M00119, partly present):
Step 1: L-Valine <=> 3-Methyl-2-oxobutanoic acid. Reaction R01214 (RY45_21825), as in step 5 of module M00019.
Step 2: 3-Methyl-2-oxobutanoic acid <=> 2-Dehydropantoate. 5,10-Methylenetetrahydrofolate + 3-Methyl-2-oxobutanoic acid + H2O <=> Tetrahydrofolate + 2-Dehydropantoate (R01226, EC 2.1.2.11). Catalysed by 3-methyl-2-oxobutanoate hydroxymethyltransferase: panB (RY45_18180).
Step 3: 2-Dehydropantoate <=> (R)-Pantoate. (R)-Pantoate + NADP+ <=> 2-Dehydropantoate + NADPH + H+ (R02472, EC 1.1.1.169). Catalysed by 2-dehydropantoate 2-reductase: RY45_06060.
Step 4: New starting compound: L-Aspartate <=> beta-Alanine. L-Aspartate <=> beta-Alanine + CO2 (R00489, EC 4.1.1.15). Catalysed by glutamate decarboxylase: RY45_17965.
Step 5: (R)-Pantoate + beta-Alanine <=> Pantothenate. ATP + (R)-Pantoate + beta-Alanine <=> AMP + Diphosphate + Pantothenate (R02473, EC 6.3.2.1). Catalysed by pantoate--beta-alanine ligase: panC (RY45_18185).

Ornithine-ammonia cycle (module M00978, partly present):
Step 1: Ammonia <=> L-Glutamine. ATP + L-Glutamate + Ammonia <=> ADP + Orthophosphate + L-Glutamine (R00253, EC 6.3.1.2). Catalysed by glutamine synthetase: glnA (RY45_01670), RY45_21580.
Step 2: L-Glutamine <=> Carbamoyl phosphate. 2 ATP + L-Glutamine + HCO3- + H2O <=> 2 ADP + Orthophosphate + L-Glutamate + Carbamoyl phosphate (R00575, EC 6.3.5.5). Catalysed by carbamoyl-phosphate synthase large subunit: carB (RY45_14325); carbamoyl-phosphate synthase small subunit: RY45_14330.
Step 3: Carbamoyl phosphate <=> L-Citrulline. Carbamoyl phosphate + L-Ornithine <=> Orthophosphate + L-Citrulline (R01398, EC 2.1.3.3). Catalysed by ornithine carbamoyltransferase: RY45_03415, RY45_21340.
Step 4: L-Citrulline <=> N-(L-Arginino)succinate. ATP + L-Citrulline + L-Aspartate <=> AMP + Diphosphate + N-(L-Arginino)succinate (R01954, EC 6.3.4.5). Catalysed by argininosuccinate synthase: RY45_03420.
Step 5: N-(L-Arginino)succinate <=> L-Arginine. N-(L-Arginino)succinate <=> Fumarate + L-Arginine (R01086, EC 4.3.2.1). Catalysed by argininosuccinate lyase: RY45_03425.
Step 6: L-Arginine <=> CO2 + Ammonia. Reaction R13308.

Trehalose biosynthesis, D-glucose-1P => trehalose (module M00565, partly present):
Step 1: D-Glucose 1-phosphate <=> ADP-glucose. ATP + D-Glucose 1-phosphate <=> Diphosphate + ADP-glucose (R00948, EC 2.7.7.27). Catalysed by glucose-1-phosphate adenylyltransferase: glgC (RY45_12895), glgC (RY45_14405), glgC (RY45_19665).
Step 2: ADP-glucose <=> Amylose. ADP-glucose + Amylose <=> ADP + Amylose (R02421, EC 2.4.1.21). Catalysed by starch synthase: RY45_19670.
Step 3: Amylose <=> Starch (R02110, EC 2.4.1.18). Catalysed by 1,4-alpha-glucan branching enzyme: RY45_18565.
Step 4: Starch <=> Maltodextrin. Starch + n H2O <=> (n+1) Maltodextrin (R11261, EC 3.2.1.68). Catalysed by isoamylase: RY45_10905, RY45_18560.
Step 5: Maltodextrin <=> 1-alpha-D-[(1->4)-alpha-D-Glucosyl](n-1)-alpha-D-glucopyranoside. Reaction R01824.
Step 6: 1-alpha-D-[(1->4)-alpha-D-Glucosyl](n-1)-alpha-D-glucopyranoside <=> alpha,alpha-Trehalose. Reaction R11256.

C10-C20 isoprenoid biosynthesis, bacteria (module M00364, partly present):
Step 1: Dimethylallyl diphosphate + Isopentenyl diphosphate <=> Geranyl diphosphate. Dimethylallyl diphosphate + Isopentenyl diphosphate <=> Diphosphate + Geranyl diphosphate (R01658, EC 2.5.1.1). Catalysed by farnesyl diphosphate synthase: RY45_17120.
Step 2: Geranyl diphosphate + Isopentenyl diphosphate <=> trans,trans-Farnesyl diphosphate. Geranyl diphosphate + Isopentenyl diphosphate <=> Diphosphate + trans,trans-Farnesyl diphosphate (R02003, EC 2.5.1.10). Catalysed by farnesyl diphosphate synthase: RY45_17120.
Step 3: trans,trans-Farnesyl diphosphate + Isopentenyl diphosphate <=> Geranylgeranyl diphosphate. Reaction R02061.

Further reactions:
* 3-Oxo-OPC8-CoA <=> OPC6-CoA. OPC6-CoA + Acetyl-CoA <=> CoA + 3-Oxo-OPC8-CoA (R07891, EC 2.3.1.16). Catalysed by acetyl-CoA acyltransferase: fadA (RY45_00985), RY45_12065.
* 3-Oxo-OPC6-CoA <=> OPC4-CoA. OPC4-CoA + Acetyl-CoA <=> CoA + 3-Oxo-OPC6-CoA (R07895, EC 2.3.1.16). Catalysed by acetyl-CoA acyltransferase: fadA, RY45_12065.
* 3-Oxo-OPC4-CoA <=> (+)-7-Isojasmonic acid CoA. (+)-7-Isojasmonic acid CoA + Acetyl-CoA <=> CoA + 3-Oxo-OPC4-CoA (R07899, EC 2.3.1.16). Catalysed by acetyl-CoA acyltransferase: fadA, RY45_12065.
* Acetyl-CoA <=> Acetoacetyl-CoA. 2 Acetyl-CoA <=> CoA + Acetoacetyl-CoA (R00238, EC 2.3.1.16, 2.3.1.9). Catalysed by acetyl-CoA C-acetyltransferase: RY45_12125; acetyl-CoA acyltransferase: fadA, RY45_12065.
* trans-Anhydromevalonate 5-phosphate <=> Isopentenyl phosphate. trans-Anhydromevalonate 5-phosphate <=> Isopentenyl phosphate + CO2 (R12895, EC 4.1.1.126). Catalysed by flavin prenyltransferase: RY45_18245.
* 2-Phosphoglycolate <=> Glycolate. 2-Phosphoglycolate + H2O <=> Glycolate + Orthophosphate (R01334, EC 3.1.3.18). Catalysed by phosphoglycolate phosphatase: RY45_11655, RY45_16425.
* Hydrogen peroxide <=> Oxygen. 2 Hydrogen peroxide <=> Oxygen + 2 H2O (R00009, EC 1.11.1.6). Catalysed by catalase: RY45_20870.
* Glycine <=> L-Serine. 5,10-Methylenetetrahydrofolate + Glycine + H2O <=> Tetrahydrofolate + L-Serine (R00945, EC 2.1.2.1). Catalysed by glycine hydroxymethyltransferase: glyA (RY45_17200).
* Hydroxypyruvate <=> D-Glycerate. D-Glycerate + NAD+ <=> Hydroxypyruvate + NADH + H+ (R01388, EC 1.1.1.29). Catalysed by glycerate dehydrogenase: RY45_16655.
* Glycine <=> Ammonia. Glycine + Tetrahydrofolate + NAD+ <=> 5,10-Methylenetetrahydrofolate + Ammonia + CO2 + NADH + H+ (R01221, EC 1.4.1.27). Catalysed by glycine cleavage system P protein (glycine dehydrogenase): RY45_09395; dihydrolipoyl dehydrogenase: RY45_19995; glycine cleavage system T protein (aminomethyltransferase): gcvT (RY45_09385); glycine cleavage system H protein: RY45_09390.
* D-Fructose 6-phosphate <=> D-Mannose 6-phosphate. D-Mannose 6-phosphate <=> D-Fructose 6-phosphate (R00772, EC 5.3.1.8). Catalysed by mannose-6-phosphate isomerase: RY45_07565.
* Anthraniloyl-CoA <=> 2-Methylquinolin-4-ol. Anthraniloyl-CoA + 2 Malonyl-CoA <=> 2-Methylquinolin-4-ol + 3 CO2 + 3 CoA (R12049, EC 2.3.1.-). Catalysed by acyl carrier protein: RY45_17500.
* Indoleglycerol phosphate <=> Indole. Indoleglycerol phosphate <=> Indole + D-Glyceraldehyde 3-phosphate (R02340, EC 4.2.1.20). Catalysed by tryptophan synthase alpha chain: RY45_15135; tryptophan synthase beta chain: RY45_15130.
* L-Methionine <=> S-Adenosyl-L-methionine. Orthophosphate + Diphosphate + S-Adenosyl-L-methionine <=> ATP + L-Methionine + H2O (R00177, EC 2.5.1.6). Catalysed by S-adenosylmethionine synthetase: RY45_16110.
* Prephenate <=> L-Arogenate. Oxaloacetate + L-Arogenate <=> L-Aspartate + Prephenate (R01731, EC 2.6.1.57). Catalysed by aromatic-amino-acid transaminase: RY45_03565.
* L-Arogenate <=> L-Phenylalanine. L-Arogenate <=> L-Phenylalanine + H2O + CO2 (R00691, EC 4.2.1.51). Catalysed by chorismate mutase / prephenate dehydratase: pheA.
* L-Lysine <=> Cadaverine. L-Lysine <=> Cadaverine + CO2 (R00462, EC 4.1.1.18). Catalysed by lysine decarboxylase: RY45_06390.
* L-Glutamate + L-Cysteine => gamma-L-Glutamyl-L-cysteine. ATP + L-Glutamate + L-Cysteine <=> ADP + Orthophosphate + gamma-L-Glutamyl-L-cysteine (R00894, EC 6.3.2.2). Catalysed by glutamate---cysteine ligase: RY45_04060.
* trans,trans-Farnesyl diphosphate <=> di-trans,poly-cis-Undecaprenyl diphosphate. trans,trans-Farnesyl diphosphate + 8 Isopentenyl diphosphate <=> di-trans,poly-cis-Undecaprenyl diphosphate + 8 Diphosphate (R06447, EC 2.5.1.31). Catalysed by undecaprenyl diphosphate synthase: RY45_06315.
* trans,trans-Farnesyl diphosphate <=> all-trans-Octaprenyl diphosphate. trans,trans-Farnesyl diphosphate + 5 Isopentenyl diphosphate <=> all-trans-Octaprenyl diphosphate + 5 Diphosphate (R09248, EC 2.5.1.90). Catalysed by octaprenyl-diphosphate synthase: RY45_05140.
* Acyl-carrier protein + Malonyl-CoA <=> Malonyl-[acyl-carrier protein]. Malonyl-CoA + Acyl-carrier protein <=> CoA + Malonyl-[acyl-carrier protein] (R01626, EC 2.3.1.39). Catalysed by [acyl-carrier-protein] S-malonyltransferase: RY45_11610.
* Acetyl-CoA <=> Malonyl-CoA. ATP + Acetyl-CoA + HCO3- <=> ADP + Orthophosphate + Malonyl-CoA (R00742, EC 6.4.1.2). Catalysed by acetyl-CoA carboxylase, biotin carboxylase subunit: RY45_17260; acetyl-CoA carboxylase carboxyl transferase subunit alpha: RY45_06375; acetyl-CoA carboxylase carboxyl transferase subunit beta: RY45_14070; acetyl-CoA carboxylase biotin carboxyl carrier protein: RY45_17255.
* Acetate <=> Acetyl-CoA. ATP + Acetate + CoA <=> AMP + Diphosphate + Acetyl-CoA (R00235, EC 6.2.1.1). Catalysed by acetyl-CoA synthetase: RY45_17245.
* Propanoyl-CoA + Acetyl-CoA <=> 2-Methylacetoacetyl-CoA. Propanoyl-CoA + Acetyl-CoA <=> CoA + 2-Methylacetoacetyl-CoA (R00927, EC 2.3.1.16). Catalysed by acetyl-CoA acyltransferase: fadA, RY45_12065.
* cis-beta-D-Glucosyl-2-hydroxycinnamate <=> cis-2-Hydroxycinnamate. cis-beta-D-Glucosyl-2-hydroxycinnamate + H2O <=> cis-2-Hydroxycinnamate + D-Glucose (R04998, EC 3.2.1.21). Catalysed by beta-glucosidase: RY45_14135.
* Acetaldehyde <=> Acetate. Acetaldehyde + NADP+ + H2O <=> Acetate + NADPH + H+ (R00711, EC 1.2.1.-). Catalysed by aldehyde dehydrogenase: RY45_06655.
* Malonyl-CoA <=> Dodecanoyl-[acyl-carrier protein]. Malonyl-CoA + Acetyl-CoA <=> Dodecanoyl-[acyl-carrier protein] (R11671). Catalysed by 3-oxoacyl-[acyl-carrier protein] reductase: fabG (RY45_11605), fabG (RY45_12455), fabG (RY45_17435), RY45_21675; [acyl-carrier-protein] S-malonyltransferase: RY45_11610.
* L-Aspartate <=> Oxaloacetate. L-Aspartate + 2-Oxoglutarate <=> Oxaloacetate + L-Glutamate (R00355, EC 2.6.1.1). Catalysed by aspartate aminotransferase: RY45_08780.
* Oxaloacetate <=> Phosphoenolpyruvate. ATP + Oxaloacetate <=> ADP + Phosphoenolpyruvate + CO2 (R00341, EC 4.1.1.49). Catalysed by phosphoenolpyruvate carboxykinase (ATP): RY45_03265.
* Phosphoenolpyruvate + Glycerone <=> Pyruvate + Glycerone phosphate (R01012, EC 2.7.1.121). Catalysed by phosphoenolpyruvate---glycerone phosphotransferase subunit DhaK: RY45_20945.
* Pyruvate <=> Phosphoenolpyruvate. ATP + Pyruvate + H2O <=> AMP + Phosphoenolpyruvate + Orthophosphate (R00199, EC 2.7.9.2). Catalysed by pyruvate, water dikinase: RY45_14145.
* Pyruvate <=> Phosphoenolpyruvate. ATP + Pyruvate <=> ADP + Phosphoenolpyruvate (R00200, EC 2.7.1.40). Catalysed by pyruvate kinase: RY45_00140, RY45_07150, RY45_15760.
* Pyruvate <=> Acetyl-CoA. Pyruvate + CoA + NAD+ <=> Acetyl-CoA + CO2 + NADH + H+ (R00209, EC 1.2.1.104). Catalysed by pyruvate dehydrogenase E1 component: aceE (RY45_20005); dihydrolipoyl dehydrogenase: RY45_19995; pyruvate dehydrogenase E2 component (dihydrolipoyllysine-residue acetyltransferase): aceF (RY45_20000).
* Pyruvate <=> Acetyl-CoA. 2 Reduced ferredoxin + Acetyl-CoA + CO2 + 2 H+ <=> 2 Oxidized ferredoxin + Pyruvate + CoA (R01196, EC 1.2.7.1). Catalysed by pyruvate-ferredoxin/flavodoxin oxidoreductase: RY45_08155, RY45_16370.
* 4-Coumarate <=> 4-Hydroxystyrene. 4-Coumarate <=> 4-Hydroxystyrene + CO2 (R02952, EC 4.1.1.102). Catalysed by flavin prenyltransferase: RY45_18245.
* L-Tyrosine <=> 3-(4-Hydroxyphenyl)pyruvate. L-Tyrosine + 2-Oxoglutarate <=> 3-(4-Hydroxyphenyl)pyruvate + L-Glutamate (R00734, EC 2.6.1.1, 2.6.1.57, 2.6.1.9). Catalysed by aspartate aminotransferase: RY45_08780; histidinol-phosphate aminotransferase: RY45_11865; aromatic-amino-acid transaminase: RY45_03565.
* Dimethylallyl diphosphate <=> tRNA containing 6-isopentenyladenosine. Dimethylallyl diphosphate + tRNA adenine <=> Diphosphate + tRNA containing 6-isopentenyladenosine (R01122, EC 2.5.1.75). Catalysed by tRNA dimethylallyltransferase: RY45_05110.
* Dimethylallyl diphosphate <=> 1-Hydroxy-2-methyl-2-butenyl 4-diphosphate. Dimethylallyl diphosphate + 2 Oxidized ferredoxin + H2O <=> 1-Hydroxy-2-methyl-2-butenyl 4-diphosphate + 2 Reduced ferredoxin + 2 H+ (R08210, EC 1.17.7.4). Catalysed by 4-hydroxy-3-methylbut-2-en-1-yl diphosphate reductase: ispH.
* Menaquinone <=> Menaquinol. Menaquinone + H+ + NADH <=> Menaquinol + NAD+ (R02964, EC 1.6.5.2). Catalysed by NAD(P)H dehydrogenase (quinone): RY45_18395.
* Isochorismate <=> (2S,3S)-2,3-Dihydro-2,3-dihydroxybenzoate. Isochorismate + H2O <=> (2S,3S)-2,3-Dihydro-2,3-dihydroxybenzoate + Pyruvate (R03037, EC 3.3.2.1). Catalysed by bifunctional isochorismate lyase / aryl carrier protein: RY45_12870.
* (2S,3S)-2,3-Dihydro-2,3-dihydroxybenzoate <=> 2,3-Dihydroxybenzoate. (2S,3S)-2,3-Dihydro-2,3-dihydroxybenzoate + NAD+ <=> 2,3-Dihydroxybenzoate + NADH + H+ (R01505, EC 1.3.1.28). Catalysed by 2,3-dihydro-2,3-dihydroxybenzoate dehydrogenase: RY45_12860.
* 2,3-Dihydroxybenzoate <=> Enterochelin. 6 ATP + 3 2,3-Dihydroxybenzoate + 3 L-Serine <=> Enterochelin + 6 AMP + 6 Diphosphate (R07644, EC 6.3.2.14). Catalysed by bifunctional isochorismate lyase / aryl carrier protein: RY45_12870; enterobactin synthetase component D / holo-[acyl-carrier protein] synthase: RY45_12840; 2,3-dihydroxybenzoate---[aryl-carrier protein] ligase: entE (RY45_12875).
* Phylloquinol <=> Phylloquinone. Phylloquinone + NADH + H+ <=> Phylloquinol + NAD+ (R03816, EC 1.6.5.2). Catalysed by NAD(P)H dehydrogenase (quinone): RY45_18395.
* (S)-2-Acetolactate <=> (R)-Acetoin. (S)-2-Acetolactate <=> (R)-Acetoin + CO2 (R02948, EC 4.1.1.5). Catalysed by acetolactate decarboxylase: RY45_06045.
* L-Valine <=> 3-Methyl-2-oxobutanoic acid. L-Valine + Pyruvate <=> 3-Methyl-2-oxobutanoic acid + L-Alanine (R01215, EC 2.6.1.66). Catalysed by valine--pyruvate aminotransferase: avtA (RY45_00045); alanine-synthesizing transaminase: RY45_13630.
* 2-Oxoglutarate <=> Succinyl-CoA. 2-Oxoglutarate + CoA + NAD+ <=> Succinyl-CoA + CO2 + NADH + H+ (R08549, EC 1.2.1.105). Catalysed by 2-oxoglutarate dehydrogenase E1 component: RY45_10335; dihydrolipoyl dehydrogenase: RY45_19995; 2-oxoglutarate dehydrogenase E2 component (dihydrolipoamide succinyltransferase): RY45_10340.
* L-Glutamate <=> 2-Oxoglutarate. 2 L-Glutamate + NADP+ <=> L-Glutamine + 2-Oxoglutarate + NADPH + H+ (R00114, EC 1.4.1.13). Catalysed by glutamate synthase (NADPH) large chain: gltB (RY45_14220); glutamate synthase (NADPH) small chain: RY45_14225.
* L-Glutamate <=> L-Glutamyl 5-phosphate. ATP + L-Glutamate <=> ADP + L-Glutamyl 5-phosphate (R00239, EC 2.7.2.11). Catalysed by glutamate 5-kinase: RY45_17620.
* L-Glutamate <=> N-Acetyl-L-glutamate. Acetyl-CoA + L-Glutamate <=> CoA + N-Acetyl-L-glutamate (R00259, EC 2.3.1.1). Catalysed by amino-acid N-acetyltransferase: RY45_13340.
* N-Acetyl-L-glutamate <=> N-Acetyl-L-glutamate 5-phosphate. ATP + N-Acetyl-L-glutamate <=> ADP + N-Acetyl-L-glutamate 5-phosphate (R02649, EC 2.7.2.8). Catalysed by acetylglutamate kinase: RY45_03410.
* Heme <=> Heme O. Heme + H2O + trans,trans-Farnesyl diphosphate <=> Heme O + Diphosphate (R07411, EC 2.5.1.141). Catalysed by heme o synthase: RY45_15195.
* Heme <=> Biliverdin-IX-delta. Heme + 3 Reduced acceptor + 3 Oxygen <=> Biliverdin-IX-delta + CO + Fe2+ + 3 Acceptor + 3 H2O (R11816, EC 1.14.99.58). Catalysed by heme oxygenase (biliverdin-IX-beta and delta-forming): RY45_05345.
* 3-Phospho-D-glycerate <=> 3-Phospho-D-glyceroyl phosphate. ATP + 3-Phospho-D-glycerate <=> ADP + 3-Phospho-D-glyceroyl phosphate (R01512, EC 2.7.2.3). Catalysed by phosphoglycerate kinase: RY45_04405.
* 3-Phospho-D-glycerate <=> 3-Phosphonooxypyruvate. 3-Phospho-D-glycerate + NAD+ <=> 3-Phosphonooxypyruvate + NADH + H+ (R01513, EC 1.1.1.95). Catalysed by D-3-phosphoglycerate dehydrogenase / 2-oxoglutarate reductase: RY45_14360, RY45_17295.
* L-Serine <=> Pyruvate. L-Serine <=> Pyruvate + Ammonia (R00220, EC 4.3.1.17, 4.3.1.19). Catalysed by L-serine dehydratase: RY45_12145, RY45_12150; threonine dehydratase: RY45_21815.
* L-Serine <=> O-Phospho-L-serine. O-Phospho-L-serine + H2O <=> L-Serine + Orthophosphate (R00582, EC 3.1.3.3). Catalysed by phosphoserine phosphatase: RY45_18860.
* O-Phospho-L-serine <=> 3-Phosphonooxypyruvate. O-Phospho-L-serine + 2-Oxoglutarate <=> 3-Phosphonooxypyruvate + L-Glutamate (R04173, EC 2.6.1.52). Catalysed by phosphoserine aminotransferase: RY45_12780.
* L-Cystathionine <=> L-Homocysteine. L-Cystathionine + H2O <=> L-Homocysteine + Ammonia + Pyruvate (R01286, EC 4.4.1.13). Catalysed by cysteine-S-conjugate beta-lyase: RY45_07540, RY45_16040.
* L-Homocysteine <=> L-Methionine. 5-Methyltetrahydrofolate + L-Homocysteine <=> Tetrahydrofolate + L-Methionine (R00946, EC 2.1.1.13). Catalysed by 5-methyltetrahydrofolate--homocysteine methyltransferase: RY45_02455.
* 2-(2'-Methylthio)ethylmalic acid <=> 3-(2'-Methylthio)ethylmalic acid (R08620, EC 4.2.1.170). Catalysed by 3-isopropylmalate/(R)-2-methylmalate dehydratase large subunit: RY45_04905.
* 2-Oxo-5-methylthiopentanoic acid <=> Homomethionine. 2-Oxo-5-methylthiopentanoic acid + L-Amino acid <=> Homomethionine + 2-Oxo acid (R08622, EC 2.6.1.-). Catalysed by branched-chain amino acid aminotransferase: RY45_21825.
* L-Homocysteine <=> L-Methionine. 5-Methyltetrahydropteroyltri-L-glutamate + L-Homocysteine <=> Tetrahydropteroyltri-L-glutamate + L-Methionine (R04405, EC 2.1.1.14). Catalysed by 5-methyltetrahydropteroyltriglutamate--homocysteine methyltransferase: RY45_10480.
* D-Glycerate <=> 2-Phospho-D-glycerate. D-Glycerate + ATP <=> 2-Phospho-D-glycerate + ADP (R08572, EC 2.7.1.165). Catalysed by glycerate 2-kinase: RY45_03655.
* 2-Phospho-D-glycerate <=> Phosphoenolpyruvate. 2-Phospho-D-glycerate <=> Phosphoenolpyruvate + H2O (R00658, EC 4.2.1.11). Catalysed by enolase 1/2/3: eno (RY45_04605).
* 2-Phospho-D-glycerate <=> 3-Phospho-D-glycerate (R01518, EC 5.4.2.12). Catalysed by 2,3-bisphosphoglycerate-independent phosphoglycerate mutase: RY45_01760.
* Ammonia <=> Carbamoyl phosphate. ATP + Ammonia + HCO3- <=> ADP + Carbamoyl phosphate + H2O (R00150, EC 2.7.2.2). Catalysed by carbamate kinase: RY45_12015, RY45_21345.
* Ammonia <=> L-Glutamine. L-Glutamine + H2O <=> L-Glutamate + Ammonia (R00256, EC 3.5.1.2, 6.3.5.5). Catalysed by glutaminase: RY45_17895; carbamoyl-phosphate synthase large subunit: carB; carbamoyl-phosphate synthase small subunit: RY45_14330.
* L-Proline <=> (S)-1-Pyrroline-5-carboxylate. L-Proline + NAD+ <=> (S)-1-Pyrroline-5-carboxylate + NADH + H+ (R01248, EC 1.5.1.2). Catalysed by pyrroline-5-carboxylate reductase: RY45_18760.
* L-Proline <=> (S)-1-Pyrroline-5-carboxylate. L-Proline + NADP+ <=> (S)-1-Pyrroline-5-carboxylate + NADPH + H+ (R01251, EC 1.5.1.2). Catalysed by pyrroline-5-carboxylate reductase: RY45_18760.
* L-Proline <=> (S)-1-Pyrroline-5-carboxylate. L-Proline + Quinone <=> (S)-1-Pyrroline-5-carboxylate + Hydroquinone (R01253, EC 1.5.5.2). Catalysed by RHH-type transcriptional regulator, proline utilization regulon repressor / proline dehydrogenase / delta 1-pyrroline-5-carboxylate dehydrogenase: RY45_04380.
* ATP + Glycerol <=> ADP + sn-Glycerol 3-phosphate (R00847, EC 2.7.1.30). Catalysed by glycerol kinase: glpK (RY45_09025).
* Links Glycerol and Glycerone. Glycerol + NAD+ <=> Glycerone + NADH + H+ (R01034, EC 1.1.1.6). Catalysed by glycerol dehydrogenase: RY45_10805, gldA (RY45_20930).
* Links Triacylglycerol and 1,2-Diacyl-sn-glycerol. Triacylglycerol + H2O <=> 1,2-Diacyl-sn-glycerol + Fatty acid (R02250, EC 3.1.1.3). Catalysed by triacylglycerol lipase: RY45_03010.
* CDP-diacylglycerol <=> Phosphatidylserine. CDP-diacylglycerol + L-Serine <=> CMP + Phosphatidylserine (R01800, EC 2.7.8.8). Catalysed by CDP-diacylglycerol---serine O-phosphatidyltransferase: pssA (RY45_01720).
* Phosphatidylserine <=> Phosphatidylethanolamine. Phosphatidylserine <=> Phosphatidylethanolamine + CO2 (R02055, EC 4.1.1.65). Catalysed by phosphatidylserine decarboxylase: RY45_17805, RY45_21305.
* Phosphatidate <=> CDP-diacylglycerol. CTP + Phosphatidate <=> Diphosphate + CDP-diacylglycerol (R01799, EC 2.7.7.41). Catalysed by phosphatidate cytidylyltransferase: RY45_06320.
* Phosphatidate <=> 1-Acyl-sn-glycerol 3-phosphate. Phosphatidate + CoA <=> 1-Acyl-sn-glycerol 3-phosphate + Acyl-CoA (R02241, EC 2.3.1.51). Catalysed by 1-acyl-sn-glycerol-3-phosphate acyltransferase: RY45_19360.
* 1,2-Diacyl-sn-glycerol <=> Phosphatidate. ATP + 1,2-Diacyl-sn-glycerol <=> ADP + Phosphatidate (R02240, EC 2.7.1.107). Catalysed by diacylglycerol kinase (ATP): RY45_14365.
